AGORA2 Cronobacter sakazakii SP291, a genome-scale metabolic model of Cronobacter sakazakii SP291: subsystems with one or two reactions

- (Hydroxymethylphenyl)succinyl-CoA + NAD+ <=> Benzoylsuccinyl-CoA + H+ + NADH in the cytosol. (3S)-3-Hydroxyacyl-CoA:NAD+ oxidoreductase, encoded by CSSP291_RS17160 or CSSP291_RS04510 or WP_071602609.1.
- 4-Methylmuconolactone <=> 3-Methylmuconolactone in the cytosol. 4-Carboxymethyl-4-methylbut-2-en-1,4-olide methylmutase, encoded by WP_004387147.1.
Subsystem: Toluene degradation

- 3-hydroxypropanoyl-CoA(4-) <=> H2O + acryloyl-CoA(4-) in the cytosol. 3-Hydroxypropionyl-CoA hydro-lyase, encoded by (CSSP291_RS17160 or CSSP291_RS04510 or CsakCS931_RS05125) or (WP_015386604.1 or CSSP291_RS06815).
Subsystem: Carbon fixation pathways in prokaryotes

- 2-Aminobut-2-enoate + H2O <=> 2-Oxobutanoate + Ammonium in the cytosol. 2-Aminobut-2-enoate aminohydrolase (spontaneous), encoded by CSSP291_RS06410.
Subsystem: Glycine, serine and threonine metabolism

- Acetyl-CoA + cortisol <=> CoA + Hydrocortisone acetate in the cytosol. Acetyl-CoA:cortisol O-acetyltransferase, encoded by cysE.
- 25(S)-trihydroxycoprostanoyl-CoA + NAD+ <=> 3a,7a-Dihydroxy-5b-24-oxocholestanoyl-CoA + H+ + NADH in the cytosol. 3alpha,7alpha,24-trihydroxy-5beta-cholestanoyl-CoA oxidoreductase (NAD), encoded by WP_071602609.1 or CSSP291_RS04510 or CSSP291_RS17160.
Subsystem: Steroid metabolism

- Acyl coenzyme A + 1-Alkenylglycerophosphocholine <=> Choline plasmalogen + CoA + H+ in the cytosol. Acyl-CoA:1-O-alk-1-enyl-glycero-3-phosphocholine 2-O-acyltransferase, encoded by WP_004388485.1.
Subsystem: Ether lipid metabolism

- cis-beta-D-Glucosyl-2-hydroxycinnamate + H2O => cis-2-coumarate + D-glucose + H+ in the cytosol. Beta-D-Glucosyl-2-Coumarinate Glucohydrolase (EC 3.2.1.21), encoded by WP_015386718.1.
Subsystem: Stilbene, coumarine and lignin synthesis

- Biuret + H2O <=> Allophanate + Ammonium in the cytosol. biuret amidohydrolase, encoded by CSSP291_RS00170 or def.
- Biuret + H2O + H+ <=> CO2 + Ammonium + Urea in the cytosol. Biuret amidohydrolase, encoded by def or CSSP291_RS00170.
Subsystem: Atrazine degradation

- (3S)-Citryl-CoA <=> Acetyl-CoA + H+ + Oxaloacetate in the cytosol. (3S)-citryl-CoA oxaloacetate-lyase (acetyl-CoA-forming), encoded by CSSP291_RS10525 or WP_004385191.1.
Subsystem: C5-branched dibasic acid metabolism

- Cyanoglucoside + H2O <=> Cyanohydrin + D-glucose in the cytosol. Cyanoglycoside glucohydrolase, encoded by WP_015386718.1.
- (Z)-Phenylacetaldehyde oxime <=> Benzyl cyanide + H2O in the cytosol. (Z)-phenylacetaldehyde-oxime hydro-lyase, encoded by CSSP291_RS07155 or WP_004388598.1 or WP_004384990.1 or CSSP291_RS00465.
Subsystem: Cyanoamino acid metabolism

- H2O + Isochorismate => 2,3-Dihydro-2,3-dihydroxybenzoate + Pyruvate in the cytosol. isochorismatase (EC 3.3.2.1), encoded by CSSP291_RS03935 or (WP_004386858.1 or CSSP291_RS13840 or WP_004387540.1).
- 2,3-Dihydro-2,3-dihydroxybenzoate + NAD+ <=> 2,3-Dihydroxybenzoate + H+ + NADH in the cytosol. 2,3-dihydro-2,3-dihydroxybenzoate dehydrogenase (EC 1.3.1.28), encoded by CSSP291_RS03940.
Subsystem: Biosynthesis of siderophore group nonribosomal peptides

- CDP-4-dehydro-3-6-dideoxy-D-glucose + H2O + NAD+ <=> CDP-4-dehydro-6-deoxy-D-glucose + H+ + NADH in the cytosol. CDP-4-dehydro-3,6-dideoxy-D-glucose:NAD+ 3-oxydoreductase, encoded by WP_004386527.1 or WP_004386528.1.
- CDP-4-dehydro-3-6-dideoxy-D-glucose + H2O + NADP+ <=> CDP-4-dehydro-6-deoxy-D-glucose + H+ + NADPH in the cytosol. CDP-4-dehydro-3,6-dideoxy-D-glucose:NADP+ 3-oxydoreductase, encoded by WP_004386528.1 or WP_004386527.1.
Subsystem: Polyketide sugar unit biosynthesis

- 2,3-Dimethylmalate <=> Propionate + Pyruvate in the cytosol. 2,3-Dimethylmalate pyruvate-lyase, encoded by WP_004388269.1.
Subsystem: Nicotine degradation

- 2-Oxoglutarate + Gibberellin A9 + O2 <=> CO2 + Gibberellin A4 + Succinate in the cytosol. (Gibberellin-9),2-oxoglutarate:oxygen oxidoreductase (3beta-hydroxylating), encoded by WP_015386727.1 or WP_004386804.1.
- 2-Oxoglutarate + Gibberellin 20 + O2 => CO2 + Gibberellin 1 + Succinate in the cytosol. (Gibberellin-20),2-oxoglutarate:oxygen oxidoreductase (3beta-hydroxylating), encoded by WP_004386804.1 or WP_015386727.1.
Subsystem: Diterpenoid biosynthesis

- H2O + Lactulose => D-Fructose + D-Galactose in the cytosol. B-galactosidase (Lactulose), encoded by 956149.6.2821_12.peg or 956149.6.3145_16.peg or 956149.6.856_12.peg.
Subsystem: Heparan sulfate degradation

- L-Glutamyl-tRNA(Glu) + H+ + NADPH => L-Glutamate 1-semialdehyde + NADP+ + tRNA (Glu) in the cytosol. glutamyl-tRNA reductase (EC 1.2.1.70), encoded by WP_004386063.1 or CSSP291_RS07275.
- ATP + L-glutamate + tRNA (Glu) => AMP + L-Glutamyl-tRNA(Glu) + Diphosphate in the cytosol. Glutamyl-tRNA synthetase (EC 6.1.1.17), encoded by CSSP291_RS04135.
Subsystem: tRNA Charging

- gibberellin A1(1-) + H2O => GA2 + D-Galactose in the cytosol. Beta-Galactosidase (EC 3.2.1.23), encoded by CSSP291_RS14100 or CSSP291_RS15700 or CSSP291_RS04415 or WP_004387101.1.
Subsystem: Glycosphingolipid metabolism

- 5(S)-HPETE(1-) + 2 Reduced glutathione => 5(S)-HETE + Oxidized glutathione + H2O in the cytosol. Glutathione Peroxidase (EC 1.11.1.9), encoded by WP_004387815.1 or CSSP291_RS09945.
Subsystem: Arachidonic acid metabolism

- 3a,7a-Dihydroxy-5b-24-oxocholestanoyl-CoA + CoA => chenodeoxycholoyl coenzyme a + Propanoyl-CoA in the cytosol. Propanoyl Coenzyme A C-Acyltransferase cytosolic, encoded by CSSP291_RS21400.
- NAD+ + 5beta-cholestane-3alpha,7alpha,26-triol <=> H+ + NADH + 3alpha,7alpha-dihydroxy-5beta-cholestan-26-al in the cytosol. Alcohol Dehydrogenase Bile Acid Biosynthesis, encoded by CSSP291_RS08850 or WP_004385373.1 or CSSP291_RS08125 or CSSP291_RS15950 or CSSP291_RS07420 or CSSP291_RS17915 or WP_004388073.1 or WP_007866174.1.
Subsystem: Bile acid synthesis

- Protein serine <=> [Protein]-D-serine in the cytosol. [Protein]-L-serine epimerase, encoded by WP_004386931.1 or CSSP291_RS00360 or CSSP291_RS17570.
- ATP + Protein histidine => ADP + H+ + Protein N-pros-phosphohistidine in the cytosol. ATP:protein-L-histidine N(pi)-phosphotransferase, encoded by CSSP291_RS04705 or ackA.
Subsystem: Histone phosphorylation

- cis-2-Methyl-5-isopropylhexa-2,5-dienal + H2O + NAD+ <=> cis-2-Methyl-5-isopropylhexa-2,5-dienoic acid + 2 H+ + NADH in the cytosol. cis-2-Methyl-5-isopropylhexa-2,5-dienal dehydrogenase, encoded by asd or WP_004388554.1 or CSSP291_RS19820.
- H2O + NAD+ + trans-2-Methyl-5-isopropylhexa-2,5-dienal <=> 2 H+ + NADH + trans-2-Methyl-5-isopropylhexa-2,5-dienoic acid in the cytosol. trans-2-Methyl-5-isopropylhexa-2,5-dienal dehydrogenase, encoded by asd or WP_004388554.1 or CSSP291_RS19820.
Subsystem: Limonene and pinene degradation

- 2-Methylnaphthalene + Fumarate => Naphthyl-2-methyl-succinic acid in the cytosol. Spore photoproduct lyase (EC 4.1.99.-), encoded by WP_004385603.1.
Subsystem: Naphthalene degradation

- Ornithine <=> D-ornithinium(1+) in the cytosol. Ornithine racemase, encoded by CSSP291_RS04510 or CSSP291_RS17160.
Subsystem: D-Arginine and D-ornithine metabolism

- H2O + pantetheine => cysteaminium + (R)-Pantothenate in the cytosol. (R)-Pantetheine Amidohydrolase (EC 3.5.1.92), encoded by WP_004388217.1 or CSSP291_RS10115.
- N-[(R)-pantothenoyl]-L-cysteinate + ATP <=> N-((R)-4-Phosphopantothenoyl)-L-cysteine + ADP + H+ in the cytosol. ATP:Pantothenate 4-Phosphotransferase (EC 2.7.1.33), encoded by CSSP291_RS17105.
Subsystem: CoA catabolism

- H2O + Diphosphate => H+ + 2 phosphate in the cytosol. Inorganic Diphosphatase (EC 3.6.1.1), encoded by (CSSP291_RS01095 or ppa) or WP_015386380.1.
Subsystem: Oxidative phosphorylation

- ATP + Lipoate <=> lipoyl-AMP(1-) + Diphosphate in the cytosol. RE1944 (EC 2.3.1.65), encoded by CSSP291_RS15465 or CSSP291_RS15460.
Subsystem: Lipoate metabolism

- H2O + 1-phosphatidyl-1D-myo-inositol 3-phosphate(3-) <=> 1-phosphatidyl-1D-myo-inositol(1-) + phosphate in the cytosol. RE3270C, encoded by WP_015386777.1.
Subsystem: Phosphatidylinositol phosphate metabolism

- 1,2-Dehydroreticulinium + NADPH <=> NADP+ + (R)-Reticuline in the cytosol. (R)-reticuline:NADP+ oxidoreductase, encoded by WP_004384948.1.
- S-Adenosyl-L-methionine + Phospholipid olefinic fatty acid <=> S-Adenosyl-L-homocysteine + H+ + Phospholipid methylene fatty acid in the cytosol. S-Adenosyl-L-methionine:unsaturated-phospholipid methyltransferase, encoded by CSSP291_RS17225.
Subsystem: Isoquinoline alkaloid biosynthesis

- H2O + Sedoheptulose 1,7-bisphosphate => phosphate + Sedoheptulose 7-phosphate in the cytosol. Sedoheptulose 1,7-bisphosphate 1-phosphohydrolase, encoded by CSSP291_RS05695.
Subsystem: Carbon fixation in photosynthetic organisms